# beta-Lactam resistance - Lactobacillus helveticus KLDS1.8701
KEGG pathway lhd01501
Organism: Lactobacillus helveticus KLDS1.8701 (Prokaryotes > Bacteria > Bacilli > Lactobacillus)
Projected from a reference pathway through KEGG orthologs, so not all of it need apply to this organism.
Class: Human Diseases > Drug resistance: antimicrobial

Interactions and regulation (reference wiring, genes placed by orthology)
- HUO_09795 [penP] inhibits beta-Lactam antibiotics.
- beta-Lactam antibiotics inhibits HUO_05760 [mrcA] and HUO_03790 [pbp2A].
- beta-Lactam antibiotics indirectly activates HUO_04505 [oppA] group (HUO_04505 [oppA], HUO_01970 [oppA], HUO_01975 [oppA], HUO_01985 [oppB], HUO_01990 [oppC], HUO_01995 [oppD], HUO_02000 [oppF]).

Genes
- HUO_04505: hypothetical protein [K15580]
- HUO_01970: peptide ABC transporter substrate-binding protein [K15580]
- HUO_01975: peptide ABC transporter substrate-binding protein [K15580]
- HUO_01985: peptide ABC transporter permease [K15581]
- HUO_01990: peptide ABC transporter permease [K15582]
- HUO_01995: peptide ABC transporter ATP-binding protein [K15583]
- HUO_02000: peptide ABC transporter substrate-binding protein [K10823]
- HUO_09795: beta-lactamase [K17836; EC 3.5.2.6]
- HUO_05760: penicillin-binding protein [K05366; EC 2.4.99.28, 3.4.16.4]
- HUO_03790: carboxypeptidase [K12555; EC 2.4.99.28, 3.4.16.4]
